iCTH725 (maranasgroup/iCTH669): Amino Acid Metabolism
Organism: an organism or community that the file does not name
4 reactions and 6 genes.
The model file names no subsystems; reactions are grouped by the subsystem or pathway that their identifiers have in BiGG, VMH, KEGG or MetaCyc, so a group may be only a fragment of its pathway.

- LL 2 6 Diaminopimelate c + 2 Oxoglutarate c ⇌ L Glutamate c + H2O_c + H plus c + tetrahydrodipicolinate_c in the cytosol. LL-diaminopimelate aminotransferase (EC 2.6.1.83), encoded by CLO1313_RS03360_CDS_1. Rhea 23988, 23989, 23990, 23991; KEGG R07613; MetaNetX MNXR33992.
- N Acetylornithine c + L Glutamate c ⇌ N Acetyl L glutamate c + Ornithine_c in the cytosol. Ornithine transacetylase (EC 2.3.1.35), encoded by CLO1313_RS10900_CDS_1. Rhea 15349, 15350, 15351, 15352; KEGG R02282; MetaNetX MNXR33559.
- Citraconate_c + H2O_c ⇌ D erythro 3 Methylmalate c in the cytosol. 3-methylmalate hydratase (EC 4.2.1.35), encoded by CLO1313_RS14655_CDS_1 or CLO1313_RS14650_CDS_1. KEGG R03898; MetaNetX MNXR15483.
- Acetyl CoA c + H2O_c + Pyruvate_c → Citramalate_c + CoA_c + H plus c in the cytosol. Citramalate synthase (EC 2.3.1.182), encoded by CLO1313_RS04395_CDS_1 or CLO1313_RS00545_CDS_1. KEGG R07399.

Genes: CLO1313_RS10900_CDS_1, CLO1313_RS14655_CDS_1, CLO1313_RS14650_CDS_1, CLO1313_RS04395_CDS_1, CLO1313_RS00545_CDS_1, CLO1313_RS03360_CDS_1